SRR9274899.asm1 (Gibbons-Lab/2021_microbiome_course_data): Membrane bioenergetics
Organism: an organism or community that the file does not name
4 reactions and 4 genes.
The model file names no subsystems; reactions are grouped by the subsystem or pathway that their identifiers have in BiGG, VMH, KEGG or MetaCyc, so a group may be only a fragment of its pathway.

reaction | equation | compartment | EC | gene rule | PMID
FMN reductase  NADPH dependent | FMN C17H19N4O9P + H+ + NADPH -> Flavin mononucleotide reduced C17H21N4O9P + NADP+ | cytosol | - | k141_100_69 | -
Menaquinol oxidase  71 protons | 2 H+ [cytosol] + Menaquinol 7 [cytosol] + 0.5 O2 [cytosol] -> H2O [cytosol] + 2 H+ [extracellular space] + Menaquinone 7 [cytosol] | several | - | k141_65_182 | -
NADH dehydrogenase  Menaquinone 7  no proton | H+ + Menaquinone 7 + NADH -> Menaquinol 7 + NAD+ | cytosol | - | k141_83_45 | -
Nitrate reductase | 2 H+ [cytosol] + Menaquinol 7 [cytosol] + Nitrate [cytosol] -> H2O [cytosol] + 2 H+ [extracellular space] + Menaquinone 7 [cytosol] + Nitrite [cytosol] | several | - | k141_41_3 | -

Genes: k141_65_182, k141_100_69, k141_83_45, k141_41_3